Taurine and hypotaurine metabolism in Lactiplantibacillus plantarum
Subsystem of Lactobacillus plantarum strain JSA22 (Tjmoutinho/Lactobacillus), a genome-scale metabolic model of Lactiplantibacillus plantarum. It holds 3 reactions and 6 genes.
The model file names no subsystems; reactions are grouped by the subsystem or pathway that their identifiers have in BiGG, VMH, KEGG or MetaCyc, so a group may be only a fragment of its pathway.

1. ATP:acetate phosphotransferase (rxn00225_c), EC 2.7.2.1, 2.7.2.15
   ATP + Acetate ⇌ ADP + Acetylphosphate  (cytosol)
   Genes: 1590_._306_._peg_._2078 or 1590_._306_._peg_._214 or 1590_._306_._peg_._296

2. acetyl-CoA:phosphate acetyltransferase (rxn00173_c), EC 2.3.1.8
   Phosphate + Acetyl-CoA ⇌ CoA + Acetylphosphate  (cytosol)
   Genes: 1590_._306_._peg_._797

3. L-arginine:taurine amidinotransferase (rxn14301_c), EC 2.1.4.1
   L-Arginine + Taurine ⇌ Ornithine + Taurocyamine  (cytosol)
   Genes: 1590_._306_._peg_._2383 or 1590_._306_._peg_._3186